One subsystem of Path2Models BMID000000142460, a genome-scale metabolic model of Mycobacterium canettii CIPT 140060008: 5 reactions and 4 genes.
The model assigns no subsystems; reactions are grouped by the KEGG pathway of their KEGG reaction, so a group may be only a fragment of its pathway. Arrows are two-way because the pipeline did not curate directions.

- H2O + 2-Hydroxy-2,4-pentadienoate <=> 4-hydroxy-2-oxopentanoate in the intracellular. R02601 (EC 4.2.1.-, 4.2.1.80), encoded by BN44_110028.
- pyruvate + acetaldehyde <=> 4-hydroxy-2-oxopentanoate in the intracellular. 4-hydroxy-2-oxopentanoate pyruvate-lyase (acetaldehyde-forming) (EC 4.1.3.39), encoded by BN44_110026 or BN44_80145.
- H(+) + NADH(2-) + acetyl-CoA(4-) <=> CoA + acetaldehyde + NAD(+) in the intracellular. acetaldehyde:NAD+ oxidoreductase (CoA-acetylating) (EC 1.2.1.10), encoded by BN44_110027.
- 2-Hydroxy-cis-hex-2,4-dienoate + H2O <=> 4-hydroxy-2-oxohexanoate in the intracellular. R05297 (EC 4.2.1.132, 4.2.1.80), encoded by BN44_110028.
- pyruvate + propanal <=> 4-hydroxy-2-oxohexanoate in the intracellular. R05298 (EC 4.1.3.-, 4.1.3.39), encoded by BN44_110026 or BN44_80145.

Subsystem: Xylene degradation